411467.62 (emmamglass/ProbioticsAndWomensHealth): Biotin metabolism
Organism: Pseudoflavonifractor capillosus ATCC 29799
3 reactions and 3 genes.
The model file names no subsystems; reactions are grouped by the subsystem or pathway that their identifiers have in BiGG, VMH, KEGG or MetaCyc, so a group may be only a fragment of its pathway.
Gene identifiers with a prefix, such as fpla:A4U99_16680, appear to be sequence matches in KEGG and can belong to other species.

- BIOT + ATP => Biotinyl-5-AMP + PPi in the cytosol. Biotin:CoA ligase (AMP-forming) (EC 6.2.1.11, 6.3.4.10, 6.3.4.11), encoded by fpla:A4U99_16680 or wci:WS105_0555.
- Apo-[carboxylase] + Biotinyl-5-AMP <=> AMP + 2 H+ + Holo-[carboxylase] in the cytosol. Biotinyl-5'-AMP:apo-[carboxylase] ligase (AMP-forming) (EC 6.3.4.10, 6.3.4.11, 6.3.4.15), encoded by fpla:A4U99_16680 or wci:WS105_0555.
- S-Adenosyl-L-methionine + Malonyl-CoA <=> Malonyl-CoA methyl ester + S-Adenosyl-homocysteine in the cytosol. S-Adenosyl-L-Methionine:Malonyl-Coa O-Methyltransferase (EC 2.1.1.197), encoded by lpy:FIV34_03475.

Genes: fpla:A4U99_16680, wci:WS105_0555, lpy:FIV34_03475